model_updatedBiggDatabase (BioSystemsUM/bit-analysis): Transport (part 2 of 4)
Organism: an organism or community that the file does not name
665 reactions and 52 genes.
The model file names no subsystems; reactions are grouped by the subsystem or pathway that their identifiers have in BiGG, VMH, KEGG or MetaCyc, so a group may be only a fragment of its pathway.

- 3gmp e Guanosine 3 phosphate C10H12N5O8P [extracellular space] → 3gmp_e_Guanosine 3 phosphate C10H12N5O8P_C10H12N5O8P [outside]. 3gmp_e⇌, no gene assigned.
- fe3dhbzs3 e 2-3-dihydroxybenzoylserine trimer-Fe-III [extracellular space] → fe3dhbzs3_e_2-3-dihydroxybenzoylserine trimer-Fe-III_C30FeH29N3O16 [outside]. fe3dhbzs3_e⇌, no gene assigned.
- ribflv e Riboflavin C17H20N4O6 [extracellular space] ⇌ ribflv_e_Riboflavin C17H20N4O6_C17H20N4O6 [outside]. ribflv_e⇌, no gene assigned.
- pgp120 c Phosphatidylglycerophosphate (didodecanoyl, n-C12:0) [cytosol] + atp c ATP C10H12N5O13P3 [cytosol] + h2o c H2O H2O [cytosol] → pi c Phosphate [cytosol] + adp c ADP C10H12N5O10P2 [cytosol] + h c H+ [cytosol] + pgp120 p Phosphatidylglycerophosphate (didodecanoyl, n-C12:0) [periplasm]. atp c+h2o c+pgp120 c→adp c+h c+pi c+pgp120 p, encoded by NP_215789.
- nac e Nicotinate [extracellular space] ⇌ nac c Nicotinate [cytosol]. nac e⇌nac c, no gene assigned.
- metsox R L p L-methionine-R-sulfoxide [periplasm] + atp c ATP C10H12N5O13P3 [cytosol] + h2o c H2O H2O [cytosol] → pi c Phosphate [cytosol] + adp c ADP C10H12N5O10P2 [cytosol] + h c H+ [cytosol] + metsox R L c L-methionine-R-sulfoxide [cytosol]. atp c+h2o c+metsox R L p→adp c+h c+metsox R L c+pi c, no gene assigned.
- LPS30 VL e Periplasmic lipopolysaccharide group O:30 with a very long O antigen polysaccharide [extracellular space] → LPS30_VL_e_Periplasmic lipopolysaccharide group O:30 with a very long O antigen polysaccharide_C2970H5292N202O1896P4 [outside]. LPS30 VL e⇌, no gene assigned.
- fecrm p Ferrichrome [periplasm] + atp c ATP C10H12N5O13P3 [cytosol] + h2o c H2O H2O [cytosol] → pi c Phosphate [cytosol] + adp c ADP C10H12N5O10P2 [cytosol] + h c H+ [cytosol] + fecrm c Ferrichrome [cytosol]. atp c+h2o c+fecrm p→adp c+fecrm c+h c+pi c (EC 3.6.3.34), no gene assigned.
- mn2 e Manganese [extracellular space] + atp c ATP C10H12N5O13P3 [cytosol] + h2o c H2O H2O [cytosol] → pi c Phosphate [cytosol] + adp c ADP C10H12N5O10P2 [cytosol] + h c H+ [cytosol] + mn2 c Manganese [cytosol]. atp c+h2o c+mn2 e→adp c+h c+mn2 c+pi c (EC 3.6.3.35), no gene assigned.
- gthrd e Reduced glutathione [extracellular space] → gthrd_e_Reduced glutathione_C10H16N3O6S [outside]. gthrd_e⇌, no gene assigned.
- diact_c_Diacetyl C4H6O2 [cytosol] ⇌ diact_e_Diacetyl C4H6O2 [extracellular space]. diact c⇌diact e, no gene assigned.
- LalaDgluMdapDala p L-alanine-D-glutamate-meso-2,6-diaminoheptanedioate-D-alanine [periplasm] + atp c ATP C10H12N5O13P3 [cytosol] + h2o c H2O H2O [cytosol] → pi c Phosphate [cytosol] + adp c ADP C10H12N5O10P2 [cytosol] + h c H+ [cytosol] + LalaDgluMdapDala c L-alanine-D-glutamate-meso-2,6-diaminoheptanedioate-D-alanine [cytosol]. atp c+h2o c+LalaDgluMdapDala p→LalaDgluMdapDala c+adp c+h c+pi c, no gene assigned.
- acolipa p 4-Amino-4-deoxy-L-arabinose modified core oligosaccharide lipid A [periplasm] + atp c ATP C10H12N5O13P3 [cytosol] + h2o c H2O H2O [cytosol] → pi c Phosphate [cytosol] + adp c ADP C10H12N5O10P2 [cytosol] + h c H+ [cytosol] + acolipa e 4-Amino-4-deoxy-L-arabinose modified core oligosaccharide lipid A [extracellular space]. atp c+h2o c+acolipa p→adp c+h c+pi c+acolipa e, no gene assigned.
- acolipa e 4-Amino-4-deoxy-L-arabinose modified core oligosaccharide lipid A [extracellular space] → acolipa_e_4-Amino-4-deoxy-L-arabinose modified core oligosaccharide lipid A_C181H314N3O103P4 [outside]. acolipa_e⇌, no gene assigned.
- LPS38 VL e Periplasmic lipopolysaccharide group O:38 with a very long O antigen polysaccharide [extracellular space] → LPS38_VL_e_Periplasmic lipopolysaccharide group O:38 with a very long O antigen polysaccharide_C3570H6392N202O2596P4 [outside]. LPS38 VL e⇌, no gene assigned.
- dmso e Dimethyl sulfoxide [extracellular space] → dmso_e_Dimethyl sulfoxide_C2H6OS [outside]. dmso_e⇌, no gene assigned.
- LPS55 ST p Periplasmic lipopolysaccharide group O:55 with a short O antigen polysaccharide [periplasm] → LPS55_ST_p_Periplasmic lipopolysaccharide group O:55 with a short O antigen polysaccharide_C310H542N12O186P4 [outside]. LPS55 ST p⇌, no gene assigned.
- LPS41 VL e Extracellular lipopolysaccharide group O:41 with very long O antigen [extracellular space] → LPS41_VL_e_Extracellular lipopolysaccharide group O:41 with very long O antigen_C2970H5292N202O1996P4 [outside]. LPS41 VL e⇌, no gene assigned.
- tungs p Tungstate [periplasm] + atp c ATP C10H12N5O13P3 [cytosol] + h2o c H2O H2O [cytosol] → pi c Phosphate [cytosol] + adp c ADP C10H12N5O10P2 [cytosol] + h c H+ [cytosol] + tungs c Tungstate [cytosol]. atp c+h2o c+tungs p→adp c+h c+pi c+tungs c (EC 3.6.3.55), no gene assigned.
- tartr L p L-tartrate [periplasm] ⇌ tartr L c L-tartrate [cytosol]. tartr L p⇌tartr L c, no gene assigned.
- 3ump e 3 UMP C9H11N2O9P [extracellular space] → 3ump_e_3 UMP C9H11N2O9P_C9H11N2O9P [outside]. 3ump_e⇌, no gene assigned.
- fe3 e Iron (Fe3+) [extracellular space] ⇌ fe3_e_Iron (Fe3+)_Fe [outside]. fe3_e⇌, no gene assigned.
- LPS2 VL e Periplasmic lipopolysaccharide group O:2 with a very long O antigen polysaccharide [extracellular space] → LPS2_VL_e_Periplasmic lipopolysaccharide group O:2 with a very long O antigen polysaccharide_C2570H4392N2O1796P4 [outside]. LPS2 VL e⇌, no gene assigned.
- gal p D-Galactose [periplasm] + atp c ATP C10H12N5O13P3 [cytosol] + h2o c H2O H2O [cytosol] → pi c Phosphate [cytosol] + adp c ADP C10H12N5O10P2 [cytosol] + h c H+ [cytosol] + gal c D-Galactose [cytosol]. atp c+h2o c+gal p→adp c+gal c+h c+pi c (EC 3.6.3.17), no gene assigned.
- LPS55 L p Periplasmic lipopolysaccharide group O:55 with a long O antigen polysaccharide [periplasm] → LPS55__L_p_Periplasmic lipopolysaccharide group O:55 with a long O antigen polysaccharide_C870H1542N52O546P4 [outside]. LPS55 L p⇌, no gene assigned.
- LPS45 VL e Periplasmic lipopolysaccharide group O:45 with a very long O antigen polysaccharide [extracellular space] → LPS45_VL_e_Periplasmic lipopolysaccharide group O:45 with a very long O antigen polysaccharide_C3970H6892N102O2996P4 [outside]. LPS45 VL e⇌, no gene assigned.
- so4 p Sulfate [periplasm] + atp c ATP C10H12N5O13P3 [cytosol] + h2o c H2O H2O [cytosol] → pi c Phosphate [cytosol] + adp c ADP C10H12N5O10P2 [cytosol] + h c H+ [cytosol] + so4 c Sulfate [cytosol]. atp c+h2o c+so4 p→adp c+h c+pi c+so4 c (EC 3.6.3.25), no gene assigned.
- LPS63 VL e Periplasmic lipopolysaccharide group O:63 with a very long O antigen polysaccharide [extracellular space] → LPS63_VL_e_Periplasmic lipopolysaccharide group O:63 with a very long O antigen polysaccharide_C3770H6692N302O2496P4 [outside]. LPS63 VL e⇌, no gene assigned.
- glyc3p e Glycerol 3-phosphate [extracellular space] → glyc3p_e_Glycerol 3-phosphate_C3H7O6P [outside]. glyc3p_e⇌, no gene assigned.
- LPS21 VL e Extracellular lipopolysaccharide group O:21 with a very long O antigen polysaccharide [extracellular space] → LPS21_VL_e_Extracellular lipopolysaccharide group O:21 with a very long O antigen polysaccharide_C3770H6692N302O2596P4 [outside]. LPS21 VL e⇌, no gene assigned.
- 12dgr140 p 1,2-Diacyl-sn-glycerol (ditetradecanoyl, n-C14:0) [periplasm] → 12dgr140 c 1,2-Diacyl-sn-glycerol (ditetradecanoyl, n-C14:0) [cytosol]. 12dgr140 p→12dgr140 c, no gene assigned.
- acald e Acetaldehyde [extracellular space] ⇌ acald c Acetaldehyde [cytosol]. acald e⇌acald c, no gene assigned.
- arbt e Arbutin C12H16O7 [extracellular space] → arbt_e_Arbutin C12H16O7_C12H16O7 [outside]. arbt_e⇌, no gene assigned.
- minohp e Myo-Inositol hexakisphosphate [extracellular space] → minohp p Myo-Inositol hexakisphosphate [periplasm]. minohp e→minohp p, no gene assigned.
- 12dgr180 p 1,2-Diacyl-sn-glycerol (dioctadecanoyl, n-C18:0) [periplasm] → 12dgr180 c 1,2-Diacyl-sn-glycerol (dioctadecanoyl, n-C18:0) [cytosol]. 12dgr180 p→12dgr180 c, no gene assigned.
- LPS52 VL e Extracellular lipopolysaccharide group O:52 with a very long O antigen polysaccharide [extracellular space] → LPS52_VL_e_Extracellular lipopolysaccharide group O:52 with a very long O antigen polysaccharide_C3470H6192N202O2496P4 [outside]. LPS52 VL e⇌, no gene assigned.
- LPS1 3 19 VL e Periplasmic lipopolysaccharide group O:1 3 19 with a very long O antigen polysaccharide [extracellular space] → LPS1_3_19_VL_e_Periplasmic lipopolysaccharide group O:1 3 19 with a very long O antigen polysaccharide_C1970H3392N2O1496P4 [outside]. LPS1 3 19 VL e⇌, no gene assigned.
- halipa e Hepta-acylated KDO(2)-lipid (A) [extracellular space] → halipa_e_Hepta-acylated KDO(2)-lipid (A)_C126H226N2O40P2 [outside]. halipa_e⇌, no gene assigned.
- LPS18 VL e Extracellular lipopolysaccharide group O:18 with a very long O antigen polysaccharide [extracellular space] → LPS18_VL_e_Extracellular lipopolysaccharide group O:18 with a very long O antigen polysaccharide_C2770H4992N102O2096P4 [outside]. LPS18 VL e⇌, no gene assigned.
- LPS6 14 L e Extracellular lipopolysaccharide group O:6 14 with a long O antigen polysaccharide [extracellular space] → LPS6_14__L_e_Extracellular lipopolysaccharide group O:6 14 with a long O antigen polysaccharide_C820H1467N27O596P4 [outside]. LPS6 14 L e⇌, no gene assigned.
- malthx p Maltohexaose [periplasm] + atp c ATP C10H12N5O13P3 [cytosol] + h2o c H2O H2O [cytosol] → pi c Phosphate [cytosol] + adp c ADP C10H12N5O10P2 [cytosol] + h c H+ [cytosol] + malthx c Maltohexaose [cytosol]. atp c+h2o c+malthx p→adp c+h c+malthx c+pi c, no gene assigned.
- ppa e Propionate (n-C3:0) [extracellular space] → ppa_e_Propionate (n-C3:0)_C3H5O2 [outside]. ppa_e⇌, no gene assigned.
- glyc2p e Glycerol 2-phosphate [extracellular space] → glyc2p_e_Glycerol 2-phosphate_C3H7O6P [outside]. glyc2p_e⇌, no gene assigned.
- cys D p D-Cysteine [periplasm] + atp c ATP C10H12N5O13P3 [cytosol] + h2o c H2O H2O [cytosol] → pi c Phosphate [cytosol] + adp c ADP C10H12N5O10P2 [cytosol] + h c H+ [cytosol] + cys D c D-Cysteine [cytosol]. atp c+h2o c+cys D p→adp c+cys D c+h c+pi c, no gene assigned.
- LPS4 L e Periplasmic lipopolysaccharide group O:XX with a long O antigen polysaccharide [extracellular space] → LPS4__L_e_Periplasmic lipopolysaccharide group O:XX with a long O antigen polysaccharide_C770H1317N2O521P4 [outside]. LPS4 L e⇌, no gene assigned.
- kokdolipidA e KO-KDO-LIPID A [extracellular space] → kokdolipidA_e_KO-KDO-LIPID A_C110H196N2O40P2 [outside]. kokdolipidA_e⇌, no gene assigned.
- LPS9 46 27 VL p Periplasmic lipopolysaccharide group O:9 46 27 with a very long O antigen polysaccharide [periplasm] → LPS9_46_27_VL_p_Periplasmic lipopolysaccharide group O:9 46 27 with a very long O antigen polysaccharide_C2570H4392N2O1796P4 [outside]. LPS9 46 27 VL p⇌, no gene assigned.
- LPS2 L e Extracellular lipopolysaccharide group O:2 with a long O antigen polysaccharide [extracellular space] → LPS2__L_e_Extracellular lipopolysaccharide group O:2 with a long O antigen polysaccharide_C770H1317N2O521P4 [outside]. LPS2 L e⇌, no gene assigned.
- 3mbal c 3 methylbutanal [cytosol] ⇌ 3mbal e 3 methylbutanal [extracellular space]. 3mbal c⇌3mbal e, no gene assigned.
- 3mbal e 3 methylbutanal [extracellular space] → 3mbal_e_3 methylbutanal_C5H10O [outside]. 3mbal_e⇌, no gene assigned.
- LPS67 e Lipopolysaccharide O:67: Lipid A - [galactose-(beta1->3)-galactofuranose-(alpha1->3)] 20 [extracellular space] → LPS67_e_Lipopolysaccharide O:67: Lipid A - [galactose-(beta1->3)-galactofuranose-(alpha1->3)] 20 _C296H523N2O201P4 [outside]. LPS67_e⇌, no gene assigned.
- udcpo4min p Undecaprenyl diphosphate galactose-rhamnose-mannose min [periplasm] → udcpo4min e Undecaprenyl diphosphate galactose-rhamnose-mannose min [extracellular space]. udcpo4min p→udcpo4min e, no gene assigned.
- udcpo4min e Undecaprenyl diphosphate galactose-rhamnose-mannose min [extracellular space] → udcpo4min_e_Undecaprenyl diphosphate galactose-rhamnose-mannose min_C73H122O21P2 [outside]. udcpo4min_e⇌, no gene assigned.
- pg161 c Phosphatidylglycerol (dihexadec-9-enoyl, n-C16:1) [cytosol] + atp c ATP C10H12N5O13P3 [cytosol] + h2o c H2O H2O [cytosol] → pi c Phosphate [cytosol] + adp c ADP C10H12N5O10P2 [cytosol] + pg161 p Phosphatidylglycerol (dihexadec-9-enoyl, n-C16:1) [periplasm] + h c H+ [cytosol]. atp c+h2o c+pg161 c→adp c+h c+pi c+pg161 p, encoded by NP_215789.
- LPS4 ST e Extracellular lipopolysaccharide group O:XX with a short O antigen polysaccharide [extracellular space] → LPS4_ST_e_Extracellular lipopolysaccharide group O:XX with a short O antigen polysaccharide_C290H497N2O181P4 [outside]. LPS4 ST e⇌, no gene assigned.
- sucr e Sucrose C12H22O11 [extracellular space] → sucr_e_Sucrose C12H22O11_C12H22O11 [outside]. sucr_e⇌, no gene assigned.
- LPS2 ST e Periplasmic lipopolysaccharide group O:2 with a short O antigen polysaccharide [extracellular space] → LPS2_ST_e_Periplasmic lipopolysaccharide group O:2 with a short O antigen polysaccharide_C290H497N2O181P4 [outside]. LPS2 ST e⇌, no gene assigned.
- 2pg e D-Glycerate 2-phosphate [extracellular space] → 2pg_e_D-Glycerate 2-phosphate_C3H4O7P [outside]. 2pg_e⇌, no gene assigned.
- LPS55 VL p Periplasmic lipopolysaccharide group O:55 with a very long O antigen polysaccharide [periplasm] → LPS55_VL_p_Periplasmic lipopolysaccharide group O:55 with a very long O antigen polysaccharide_C2970H5292N202O1896P4 [outside]. LPS55 VL p⇌, no gene assigned.
- h2o e H2O H2O [extracellular space] ⇌ h2o c H2O H2O [cytosol]. h2o e⇌h2o c, no gene assigned.
- raffin e Raffinose C18H32O16 [extracellular space] → raffin_e_Raffinose C18H32O16_C18H32O16 [outside]. raffin_e⇌, no gene assigned.
- n2o e Nitrous oxide [extracellular space] → n2o_e_Nitrous oxide_N2O [outside]. n2o_e⇌, no gene assigned.
- zn2 e Zinc [extracellular space] + atp c ATP C10H12N5O13P3 [cytosol] + h2o c H2O H2O [cytosol] → pi c Phosphate [cytosol] + adp c ADP C10H12N5O10P2 [cytosol] + h c H+ [cytosol] + zn2 c Zinc [cytosol]. atp c+h2o c+zn2 e→adp c+h c+pi c+zn2 c (EC 3.6.3.5), no gene assigned.
- zn2 c Zinc [cytosol] + atp c ATP C10H12N5O13P3 [cytosol] + h2o c H2O H2O [cytosol] → pi c Phosphate [cytosol] + adp c ADP C10H12N5O10P2 [cytosol] + h c H+ [cytosol] + zn2 p Zinc [periplasm]. atp c+h2o c+zn2 c→adp c+h c+pi c+zn2 p (EC 3.6.3.5), encoded by NP_217787 or NP_215484 or NP_214617 or NP_214606.
- atp c ATP C10H12N5O13P3 [cytosol] + h2o c H2O H2O [cytosol] + hg2 c Mercury charged 2 Hg [cytosol] → pi c Phosphate [cytosol] + adp c ADP C10H12N5O10P2 [cytosol] + h c H+ [cytosol] + hg2 p Mercury charged 2 Hg [periplasm]. atp c+h2o c+hg2 c→adp c+h c+pi c+hg2 p, encoded by NP_217787 or NP_215484 or NP_214617 or NP_214606.
- bzal c Benzaldehyde [cytosol] ⇌ bzal e Benzaldehyde [extracellular space]. bzal c⇌bzal e, no gene assigned.
- cpgn p Coprogen [periplasm] + atp c ATP C10H12N5O13P3 [cytosol] + h2o c H2O H2O [cytosol] → pi c Phosphate [cytosol] + adp c ADP C10H12N5O10P2 [cytosol] + h c H+ [cytosol] + cpgn c Coprogen [cytosol]. atp c+h2o c+cpgn p→adp c+cpgn c+h c+pi c, no gene assigned.
- 6apa e 6 Aminopenicillanic acid C8H12N2O3S [extracellular space] → 6apa_e_6 Aminopenicillanic acid C8H12N2O3S_C8H12N2O3S [outside]. 6apa_e⇌, no gene assigned.
- pa120 c 1,2-didodecanoyl-sn-glycerol 3-phosphate [cytosol] + atp c ATP C10H12N5O13P3 [cytosol] + h2o c H2O H2O [cytosol] → pi c Phosphate [cytosol] + adp c ADP C10H12N5O10P2 [cytosol] + h c H+ [cytosol] + pa120 p 1,2-didodecanoyl-sn-glycerol 3-phosphate [periplasm]. atp c+h2o c+pa120 c→adp c+h c+pi c+pa120 p, encoded by NP_215789.
- hxa e Hexanoate (n-C6:0) [extracellular space] → hxa_e_Hexanoate (n-C6:0)_C6H11O2 [outside]. hxa_e⇌, no gene assigned.
- feoxam e Generic ferrioxamine-Fe-III [extracellular space] → feoxam_e_Generic ferrioxamine-Fe-III_C25H46FeN6O8 [outside]. feoxam_e⇌, no gene assigned.
- feoxam p Generic ferrioxamine-Fe-III [periplasm] + atp c ATP C10H12N5O13P3 [cytosol] + h2o c H2O H2O [cytosol] → pi c Phosphate [cytosol] + adp c ADP C10H12N5O10P2 [cytosol] + h c H+ [cytosol] + feoxam c Generic ferrioxamine-Fe-III [cytosol]. atp c+h2o c+feoxam p→adp c+feoxam c+h c+pi c, no gene assigned.
- 4hba c 4-Hydroxy-benzyl alcohol [cytosol] → 4hba_c_4-Hydroxy-benzyl alcohol_C7H8O2 [outside]. 4hba_c⇌, no gene assigned.
- feroxB p Ferrioxamine-B [periplasm] ⇌ feroxB c Ferrioxamine-B [cytosol]. feroxB p⇌feroxB c, no gene assigned.
- aso3 c Arsenite [cytosol] + atp c ATP C10H12N5O13P3 [cytosol] + h2o c H2O H2O [cytosol] → pi c Phosphate [cytosol] + adp c ADP C10H12N5O10P2 [cytosol] + h c H+ [cytosol] + aso3 p Arsenite [periplasm]. aso3 c+atp c+h2o c→adp c+h c+pi c+aso3 p (EC 3.6.3.16), encoded by NP_218095 or NP_217200.
- LPS43 VL e Periplasmic lipopolysaccharide group O:43 with a very long O antigen polysaccharide [extracellular space] → LPS43_VL_e_Periplasmic lipopolysaccharide group O:43 with a very long O antigen polysaccharide_C3570H6392N202O2496P4 [outside]. LPS43 VL e⇌, no gene assigned.
- LPS9 46 VL e Lipopolysaccharide O:9 46: Lipid A - [Undecaprenyl-diphosphate-galactose-(alpha 1->3)-rhamnose-(alpha 1->4)-mannose-(alpha1->3)-tyvelose] 100 [extracellular space] → LPS9_46_VL_e_Lipopolysaccharide O:9 46: Lipid A - [Undecaprenyl-diphosphate-galactose-(alpha 1->3)-rhamnose-(alpha 1->4)-mannose-(alpha1->3)-tyvelose] 100_C2570H4392N2O1796P4 [outside]. LPS9 46 VL e⇌, no gene assigned.
- cu c Cu+ [cytosol] + atp c ATP C10H12N5O13P3 [cytosol] + h2o c H2O H2O [cytosol] → pi c Phosphate [cytosol] + adp c ADP C10H12N5O10P2 [cytosol] + h c H+ [cytosol] + cu p Cu+ [periplasm]. atp c+cu c+h2o c→adp c+h c+pi c+cu p (EC 3.6.3.54), encoded by NP_214617 or NP_214606.
- chitob e Chitobiose C16H28N2O11 [extracellular space] → chitob p Chitobiose C16H28N2O11 [periplasm]. chitob e→chitob p, no gene assigned.
- acgal1p e N-Acetyl-D-galactosamine 1-phosphate [extracellular space] → acgal1p_e_N-Acetyl-D-galactosamine 1-phosphate_C8H14NO9P [outside]. acgal1p_e⇌, no gene assigned.
- LPS16 ST e Extracellular lipopolysaccharide group O:16 with a short O antigen polysaccharide [extracellular space] → LPS16_ST_e_Extracellular lipopolysaccharide group O:16 with a short O antigen polysaccharide_C340H597N12O211P4 [outside]. LPS16 ST e⇌, no gene assigned.
- pg141 c Phosphatidylglycerol (ditetradec-7-enoyl, n-C14:1) [cytosol] + atp c ATP C10H12N5O13P3 [cytosol] + h2o c H2O H2O [cytosol] → pi c Phosphate [cytosol] + adp c ADP C10H12N5O10P2 [cytosol] + h c H+ [cytosol] + pg141 p Phosphatidylglycerol (ditetradec-7-enoyl, n-C14:1) [periplasm]. atp c+h2o c+pg141 c→adp c+h c+pi c+pg141 p, encoded by NP_215789.
- nmn e NMN C11H14N2O8P [extracellular space] → nmn_e_NMN C11H14N2O8P_C11H14N2O8P [outside]. nmn_e⇌, no gene assigned.
- nmn p NMN C11H14N2O8P [periplasm] + h2o c H2O H2O [cytosol] → ncam c Nicotinamide [cytosol] + r5p c Alpha-D-Ribose 5-phosphate [cytosol] + h c H+ [cytosol]. h2o c+nmn p→h c+ncam c+r5p c (EC 3.2.2.14), no gene assigned.
- LPS8 VL e Periplasmic lipopolysaccharide group O:8 with a very long O antigen polysaccharide [extracellular space] → LPS8_VL_e_Periplasmic lipopolysaccharide group O:8 with a very long O antigen polysaccharide_C3370H5892N2O2396P4 [outside]. LPS8 VL e⇌, no gene assigned.
- gal1p e Alpha-D-Galactose 1-phosphate [extracellular space] → gal1p_e_Alpha-D-Galactose 1-phosphate_C6H11O9P [outside]. gal1p_e⇌, no gene assigned.
- pgp160 c Phosphatidylglycerophosphate (dihexadecanoyl, n-C16:0) [cytosol] + atp c ATP C10H12N5O13P3 [cytosol] + h2o c H2O H2O [cytosol] → pi c Phosphate [cytosol] + adp c ADP C10H12N5O10P2 [cytosol] + h c H+ [cytosol] + pgp160 p Phosphatidylglycerophosphate (dihexadecanoyl, n-C16:0) [periplasm]. atp c+h2o c+pgp160 c→adp c+h c+pi c+pgp160 p, encoded by NP_215789.
- hdca e Hexadecanoate (n-C16:0) [extracellular space] → hdca_e_Hexadecanoate (n-C16:0)_C16H31O2 [outside]. hdca_e⇌, no gene assigned. Closed in the default model.
- pgp180 c Phosphatidylglycerophosphate (dioctadecanoyl, n-C18:0) [cytosol] + atp c ATP C10H12N5O13P3 [cytosol] + h2o c H2O H2O [cytosol] → pi c Phosphate [cytosol] + adp c ADP C10H12N5O10P2 [cytosol] + h c H+ [cytosol] + pgp180 p Phosphatidylglycerophosphate (dioctadecanoyl, n-C18:0) [periplasm]. atp c+h2o c+pgp180 c→adp c+h c+pi c+pgp180 p, encoded by NP_215789.
- LPS65 VL e Periplasmic lipopolysaccharide group O:65 with a very long O antigen polysaccharide [extracellular space] → LPS65_VL_e_Periplasmic lipopolysaccharide group O:65 with a very long O antigen polysaccharide_C2970H5292N202O2096P4 [outside]. LPS65 VL e⇌, no gene assigned.
- 12dgr120 p 1,2-Diacyl-sn-glycerol (didodecanoyl, n-C12:0) [periplasm] → 12dgr120 c 1,2-Diacyl-sn-glycerol (didodecanoyl, n-C12:0) [cytosol]. 12dgr120 p→12dgr120 c, no gene assigned.
- h2o2_e_Hydrogen peroxide_H2O2 [outside] → h2o2 e Hydrogen peroxide [extracellular space]. h2o2_e⇌, no gene assigned.
- LPS53 L e Extracellular lipopolysaccharide group O:53 with a very long O antigen polysaccharide [extracellular space] → LPS53__L_e_Extracellular lipopolysaccharide group O:53 with a very long O antigen polysaccharide_C870H1542N52O571P4 [outside]. LPS53 L e⇌, no gene assigned.
- enlipa p Phosphoethanolamine KDO(2)-lipid (A) [periplasm] + atp c ATP C10H12N5O13P3 [cytosol] + h2o c H2O H2O [cytosol] → pi c Phosphate [cytosol] + adp c ADP C10H12N5O10P2 [cytosol] + h c H+ [cytosol] + enlipa e Phosphoethanolamine KDO(2)-lipid (A) [extracellular space]. atp c+h2o c+enlipa p→adp c+h c+pi c+enlipa e, no gene assigned.
- enlipa e Phosphoethanolamine KDO(2)-lipid (A) [extracellular space] → enlipa_e_Phosphoethanolamine KDO(2)-lipid (A)_C112H202N3O42P3 [outside]. enlipa_e⇌, no gene assigned.
- all D p D-Allose [periplasm] + atp c ATP C10H12N5O13P3 [cytosol] + h2o c H2O H2O [cytosol] → pi c Phosphate [cytosol] + adp c ADP C10H12N5O10P2 [cytosol] + h c H+ [cytosol] + all D c D-Allose [cytosol]. atp c+h2o c+all D p→adp c+all D c+h c+pi c, no gene assigned.
- actn R e R Acetoin C4H8O2 [extracellular space] ⇌ actn R c R Acetoin C4H8O2 [cytosol]. actn R e⇌actn R c, no gene assigned.
- LPS30 L e Extracellular lipopolysaccharide group O:30 with a long O antigen polysaccharide [extracellular space] → LPS30__L_e_Extracellular lipopolysaccharide group O:30 with a long O antigen polysaccharide_C870H1542N52O546P4 [outside]. LPS30 L e⇌, no gene assigned.
- LPS48 ST e Periplasmic lipopolysaccharide group O:48 with a short O antigen polysaccharide [extracellular space] → LPS48_ST_e_Periplasmic lipopolysaccharide group O:48 with a short O antigen polysaccharide_C315H537N22O181P4 [outside]. LPS48 ST e⇌, no gene assigned.
- 76 ps160 c Phosphatidylserine (dihexadecanoyl, n-C16:0) [cytosol] + 3 ps181 c Phosphatidylserine (dioctadec-11-enoyl, n-C18:1) [cytosol] + 4 ps161 c Phosphatidylserine (dihexadec-9-enoyl, n-C16:1) [cytosol] + 14 ps140 c Phosphatidylserine (ditetradecanoyl, n-C14:0) [cytosol] + 2 ps180 c Phosphatidylserine (dioctadecanoyl, n-C18:0) [cytosol] ⇌ 2 ps2_ST_p_Membrane phosphatidylserine mixture [periplasm]. 14.0ps140 c+76.0ps160 c+4.0ps161 c+2.0ps180 c+3.0ps181 c⇌2.0ps2 ST p, no gene assigned.
- atp c ATP C10H12N5O13P3 [cytosol] + h2o c H2O H2O [cytosol] + pa180 c 1,2-dioctadecanoyl-sn-glycerol 3-phosphate [cytosol] → pi c Phosphate [cytosol] + adp c ADP C10H12N5O10P2 [cytosol] + h c H+ [cytosol] + pa180 p 1,2-dioctadecanoyl-sn-glycerol 3-phosphate [periplasm]. atp c+h2o c+pa180 c→adp c+h c+pi c+pa180 p, encoded by NP_215789.
- met L e L-Methionine [extracellular space] + atp c ATP C10H12N5O13P3 [cytosol] + h2o c H2O H2O [cytosol] → pi c Phosphate [cytosol] + adp c ADP C10H12N5O10P2 [cytosol] + h c H+ [cytosol] + met L c L-Methionine [cytosol]. atp c+h2o c+met L e→adp c+h c+met L c+pi c, no gene assigned.
- chol p Choline C5H14NO [periplasm] + atp c ATP C10H12N5O13P3 [cytosol] + h2o c H2O H2O [cytosol] → pi c Phosphate [cytosol] + adp c ADP C10H12N5O10P2 [cytosol] + h c H+ [cytosol] + chol c Choline C5H14NO [cytosol]. atp c+h2o c+chol p→adp c+chol c+h c+pi c, no gene assigned.
- atp c ATP C10H12N5O13P3 [cytosol] + h2o c H2O H2O [cytosol] + thm e Thiamin [extracellular space] → pi c Phosphate [cytosol] + adp c ADP C10H12N5O10P2 [cytosol] + h c H+ [cytosol] + thm c Thiamin [cytosol]. atp c+h2o c+thm e→adp c+h c+pi c+thm c, no gene assigned.
- LPS53 ST e Extracellular lipopolysaccharide group O:53 with a long O antigen polysaccharide [extracellular space] → LPS53_ST_e_Extracellular lipopolysaccharide group O:53 with a long O antigen polysaccharide_C310H542N12O191P4 [outside]. LPS53 ST e⇌, no gene assigned.
- LPS42 ST e Periplasmic lipopolysaccharide group O:42 with a short O antigen polysaccharide [extracellular space] → LPS42_ST_e_Periplasmic lipopolysaccharide group O:42 with a short O antigen polysaccharide_C340H597N12O211P4 [outside]. LPS42 ST e⇌, no gene assigned.
- LPS52 ST e Periplasmic lipopolysaccharide group O:52 with a short O antigen polysaccharide [extracellular space] → LPS52_ST_e_Periplasmic lipopolysaccharide group O:52 with a short O antigen polysaccharide_C335H587N12O216P4 [outside]. LPS52 ST e⇌, no gene assigned.
- LPS45 ST e Periplasmic lipopolysaccharide group O:45 with a short O antigen polysaccharide [extracellular space] → LPS45_ST_e_Periplasmic lipopolysaccharide group O:45 with a short O antigen polysaccharide_C360H622N7O241P4 [outside]. LPS45 ST e⇌, no gene assigned.
- LPS41 ST e Periplasmic lipopolysaccharide group O:41 with a long O antigen polysaccharide [extracellular space] → LPS41_ST_e_Periplasmic lipopolysaccharide group O:41 with a long O antigen polysaccharide_C310H542N12O191P4 [outside]. LPS41 ST e⇌, no gene assigned.
- LPS44 ST e Extracellular lipopolysaccharide group O:44 with a short O antigen polysaccharide [extracellular space] → LPS44_ST_e_Extracellular lipopolysaccharide group O:44 with a short O antigen polysaccharide_C330H577N12O231P4 [outside]. LPS44 ST e⇌, no gene assigned.
- 12dgr161 p 1,2-Diacyl-sn-glycerol (dihexadec-9-enoyl, n-C16:1) [periplasm] → 12dgr161 c 1,2-Diacyl-sn-glycerol (dihexadec-9-enoyl, n-C16:1) [cytosol]. 12dgr161 p→12dgr161 c, no gene assigned.
- LPS9 46 ST e Lipopolysaccharide O:9 46: Lipid A - [Undecaprenyl-diphosphate-galactose-(alpha 1->3)-rhamnose-(alpha 1->4)-mannose-(alpha1->3)-tyvelose] 15 [extracellular space] → LPS9_46_ST_e_Lipopolysaccharide O:9 46: Lipid A - [Undecaprenyl-diphosphate-galactose-(alpha 1->3)-rhamnose-(alpha 1->4)-mannose-(alpha1->3)-tyvelose] 15_C290H497N2O181P4 [outside]. LPS9 46 ST e⇌, no gene assigned.
- 12dgr141 p 1,2-Diacyl-sn-glycerol (ditetradec-7-enoyl, n-C14:1) [periplasm] → 12dgr141 c 1,2-Diacyl-sn-glycerol (ditetradec-7-enoyl, n-C14:1) [cytosol]. 12dgr141 p→12dgr141 c, no gene assigned.
- LPS9 46 L e Lipopolysaccharide O:9 46: Lipid A - [Undecaprenyl-diphosphate-galactose-(alpha 1->3)-rhamnose-(alpha 1->4)-mannose-(alpha1->3)-tyvelose] 25 [extracellular space] → LPS9_46__L_e_Lipopolysaccharide O:9 46: Lipid A - [Undecaprenyl-diphosphate-galactose-(alpha 1->3)-rhamnose-(alpha 1->4)-mannose-(alpha1->3)-tyvelose] 25_C770H1317N2O521P4 [outside]. LPS9 46 L e⇌, no gene assigned.
- LPS59 ST e Periplasmic lipopolysaccharide group O:59 with a short O antigen polysaccharide [extracellular space] → LPS59_ST_e_Periplasmic lipopolysaccharide group O:59 with a short O antigen polysaccharide_C310H542N12O191P4 [outside]. LPS59 ST e⇌, no gene assigned.
- LPS58 ST e Extracellular lipopolysaccharide group O:58 with a short O antigen polysaccharide [extracellular space] → LPS58_ST_e_Extracellular lipopolysaccharide group O:58 with a short O antigen polysaccharide_C330H572N22O186P4 [outside]. LPS58 ST e⇌, no gene assigned.
- ump e UMP C9H11N2O9P [extracellular space] → ump_e_UMP C9H11N2O9P_C9H11N2O9P [outside]. ump_e⇌, no gene assigned.
- LPS47 L e Periplasmic lipopolysaccharide group O:47 with a long O antigen polysaccharide [extracellular space] → LPS47__L_e_Periplasmic lipopolysaccharide group O:47 with a long O antigen polysaccharide_C845H1592N77O521P4 [outside]. LPS47 L e⇌, no gene assigned.
- LPS48 L e Periplasmic lipopolysaccharide group O:48 with a long O antigen polysaccharide [extracellular space] → LPS48__L_e_Periplasmic lipopolysaccharide group O:48 with a long O antigen polysaccharide_C895H1517N102O521P4 [outside]. LPS48 L e⇌, no gene assigned.
- isetac p Isethionic acid [periplasm] + atp c ATP C10H12N5O13P3 [cytosol] + h2o c H2O H2O [cytosol] → pi c Phosphate [cytosol] + adp c ADP C10H12N5O10P2 [cytosol] + h c H+ [cytosol] + isetac c Isethionic acid [cytosol]. atp c+h2o c+isetac p→adp c+h c+isetac c+pi c, no gene assigned.
- pheme p Protoheme C34H30FeN4O4 [periplasm] → pheme e Protoheme C34H30FeN4O4 [extracellular space]. pheme p→pheme e, no gene assigned.
- pheme e Protoheme C34H30FeN4O4 [extracellular space] → pheme_e_Protoheme C34H30FeN4O4_C34H30FeN4O4 [outside]. pheme_e⇌, no gene assigned.
- quin p Quinate [periplasm] ⇌ quin c Quinate [cytosol]. quin p⇌quin c, no gene assigned.
- LPS58 L e Periplasmic lipopolysaccharide group O:58 with a long O antigen polysaccharide [extracellular space] → LPS58__L_e_Periplasmic lipopolysaccharide group O:58 with a long O antigen polysaccharide_C970H1692N102O546P4 [outside]. LPS58 L e⇌, no gene assigned.
- LPS18 L e Extracellular lipopolysaccharide group O:18 with a long O antigen polysaccharide [extracellular space] → LPS18__L_e_Extracellular lipopolysaccharide group O:18 with a long O antigen polysaccharide_C820H1467N27O596P4 [outside]. LPS18 L e⇌, no gene assigned.
- fe2 e Fe2+ mitochondria [extracellular space] ⇌ fe2_e_Fe2+ mitochondria_Fe [outside]. fe2_e⇌, no gene assigned.
- LPS63 ST e Extracellular lipopolysaccharide group O:63 with a short O antigen polysaccharide [extracellular space] → LPS63_ST_e_Extracellular lipopolysaccharide group O:63 with a short O antigen polysaccharide_C350H612N17O216P4 [outside]. LPS63 ST e⇌, no gene assigned.
- LPS44 L e Periplasmic lipopolysaccharide group O:44 with a long O antigen polysaccharide [extracellular space] → LPS44__L_e_Periplasmic lipopolysaccharide group O:44 with a long O antigen polysaccharide_C970H1717N52O771P4 [outside]. LPS44 L e⇌, no gene assigned.
- LPS30 ST e Extracellular lipopolysaccharide group O:30 with a short O antigen polysaccharide [extracellular space] → LPS30_ST_e_Extracellular lipopolysaccharide group O:30 with a short O antigen polysaccharide_C310H542N12O186P4 [outside]. LPS30 ST e⇌, no gene assigned.
- LPS42 L e Extracellular lipopolysaccharide group O:42 with a long O antigen polysaccharide [extracellular space] → LPS42__L_e_Extracellular lipopolysaccharide group O:42 with a long O antigen polysaccharide_C1020H1817N52O671P4 [outside]. LPS42 L e⇌, no gene assigned.
- LPS52 L e Periplasmic lipopolysaccharide group O:52 with a long O antigen polysaccharide [extracellular space] → LPS52__L_e_Periplasmic lipopolysaccharide group O:52 with a long O antigen polysaccharide_C995H1767N52O696P4 [outside]. LPS52 L e⇌, no gene assigned.
- h2o e H2O H2O [extracellular space] ⇌ h2o_e_H2O H2O_H2O [outside]. h2o_e⇌, no gene assigned.
- LPS3 10 ST e Periplasmic lipopolysaccharide group O:3 10 with a short O antigen polysaccharide [extracellular space] → LPS3_10_ST_e_Periplasmic lipopolysaccharide group O:3 10 with a short O antigen polysaccharide_C270H457N2O171P4 [outside]. LPS3 10 ST e⇌, no gene assigned.
- fe3hox p Fe(III)hydroxamate [periplasm] + atp c ATP C10H12N5O13P3 [cytosol] + h2o c H2O H2O [cytosol] → pi c Phosphate [cytosol] + adp c ADP C10H12N5O10P2 [cytosol] + h c H+ [cytosol] + fe3hox c Fe(III)hydroxamate [cytosol]. atp c+h2o c+fe3hox p→adp c+fe3hox c+h c+pi c, no gene assigned.
- salcn e Salicin C13H18O7 [extracellular space] → salcn_e_Salicin C13H18O7_C13H18O7 [outside]. salcn_e⇌, no gene assigned.
- thym e Thymine C5H6N2O2 [extracellular space] → thym_e_Thymine C5H6N2O2_C5H6N2O2 [outside]. thym_e⇌, no gene assigned.
- tsul p Thiosulfate [periplasm] + atp c ATP C10H12N5O13P3 [cytosol] + h2o c H2O H2O [cytosol] → pi c Phosphate [cytosol] + adp c ADP C10H12N5O10P2 [cytosol] + h c H+ [cytosol] + tsul c Thiosulfate [cytosol]. atp c+h2o c+tsul p→adp c+h c+pi c+tsul c (EC 3.6.3.25), no gene assigned.
- LPS1 3 19 L e Extracellular lipopolysaccharide group O:1 3 19 with a long O antigen polysaccharide [extracellular space] → LPS1_3_19__L_e_Extracellular lipopolysaccharide group O:1 3 19 with a long O antigen polysaccharide_C620H1067N2O446P4 [outside]. LPS1 3 19 L e⇌, no gene assigned.
- LPS6 14 VL e Periplasmic lipopolysaccharide group O:6 14 with a very long O antigen polysaccharide [extracellular space] → LPS6_14_VL_e_Periplasmic lipopolysaccharide group O:6 14 with a very long O antigen polysaccharide_C2770H4992N102O2096P4 [outside]. LPS6 14 VL e⇌, no gene assigned.
- r5p e Alpha-D-Ribose 5-phosphate [extracellular space] → r5p_e_Alpha-D-Ribose 5-phosphate_C5H9O8P [outside]. r5p_e⇌, no gene assigned.
- pa140 c 1,2-ditetradecanoyl-sn-glycerol 3-phosphate [cytosol] + atp c ATP C10H12N5O13P3 [cytosol] + h2o c H2O H2O [cytosol] → pi c Phosphate [cytosol] + adp c ADP C10H12N5O10P2 [cytosol] + h c H+ [cytosol] + pa140 p 1,2-ditetradecanoyl-sn-glycerol 3-phosphate [periplasm]. atp c+h2o c+pa140 c→adp c+h c+pi c+pa140 p, encoded by NP_215789.
- LPS66 L e Periplasmic lipopolysaccharide group O:66 with a long O antigen polysaccharide [extracellular space] → LPS66__L_e_Periplasmic lipopolysaccharide group O:66 with a long O antigen polysaccharide_C1020H1817N52O721P4 [outside]. LPS66 L e⇌, no gene assigned.
- eca4colipa p (enterobacterial common antigen)x4 core oligosaccharide lipid A [periplasm] → eca4colipa e (enterobacterial common antigen)x4 core oligosaccharide lipid A [extracellular space]. eca4colipa p→eca4colipa e, no gene assigned.
- eca4colipa e (enterobacterial common antigen)x4 core oligosaccharide lipid A [extracellular space] → eca4colipa_e_(enterobacterial common antigen)x4 core oligosaccharide lipid A_C272H447N14O160P4 [outside]. eca4colipa_e⇌, no gene assigned.
- fe3dhbzs3 p 2-3-dihydroxybenzoylserine trimer-Fe-III [periplasm] + atp c ATP C10H12N5O13P3 [cytosol] + h2o c H2O H2O [cytosol] → pi c Phosphate [cytosol] + adp c ADP C10H12N5O10P2 [cytosol] + h c H+ [cytosol] + fe3dhbzs3 c 2-3-dihydroxybenzoylserine trimer-Fe-III [cytosol]. atp c+h2o c+fe3dhbzs3 p→adp c+h c+pi c+fe3dhbzs3 c, no gene assigned.
- feenter p Fe-enterobactin [periplasm] + atp c ATP C10H12N5O13P3 [cytosol] + h2o c H2O H2O [cytosol] → feenter c Fe-enterobactin [cytosol] + pi c Phosphate [cytosol] + adp c ADP C10H12N5O10P2 [cytosol] + h c H+ [cytosol]. atp c+h2o c+feenter p→adp c+feenter c+h c+pi c (EC 3.6.3.34), no gene assigned.
- 3ntym e 3 Nitrotyramine C8H15N2 [extracellular space] → 3ntym_e_3 Nitrotyramine C8H15N2_C8H15N2 [outside]. 3ntym_e⇌, no gene assigned.
- thr L p L-Threonine [periplasm] + atp c ATP C10H12N5O13P3 [cytosol] + h2o c H2O H2O [cytosol] → pi c Phosphate [cytosol] + adp c ADP C10H12N5O10P2 [cytosol] + thr L c L-Threonine [cytosol] + h c H+ [cytosol]. atp c+h2o c+thr L p→adp c+h c+pi c+thr L c, no gene assigned.
- LPS18 ST e Periplasmic lipopolysaccharide group O:18 with a short O antigen polysaccharide [extracellular space] → LPS18_ST_e_Periplasmic lipopolysaccharide group O:18 with a short O antigen polysaccharide_C300H527N7O196P4 [outside]. LPS18 ST e⇌, no gene assigned.
- fe3dhbzs p Ferric 2,3-dihydroxybenzoylserine [periplasm] + atp c ATP C10H12N5O13P3 [cytosol] + h2o c H2O H2O [cytosol] → pi c Phosphate [cytosol] + adp c ADP C10H12N5O10P2 [cytosol] + h c H+ [cytosol] + fe3dhbzs c Ferric 2,3-dihydroxybenzoylserine [cytosol]. atp c+h2o c+fe3dhbzs p→adp c+fe3dhbzs c+h c+pi c, no gene assigned.
- pe180 c Phosphatidylethanolamine (dioctadecanoyl, n-C18:0) [cytosol] + atp c ATP C10H12N5O13P3 [cytosol] + h2o c H2O H2O [cytosol] → pi c Phosphate [cytosol] + adp c ADP C10H12N5O10P2 [cytosol] + pe180 p Phosphatidylethanolamine (dioctadecanoyl, n-C18:0) [periplasm] + h c H+ [cytosol]. atp c+h2o c+pe180 c→adp c+h c+pi c+pe180 p, encoded by NP_215789.
- nac p Nicotinate [periplasm] → nac c Nicotinate [cytosol]. nac p→nac c, no gene assigned.
- pe181 c Phosphatidylethanolamine (dioctadec-11-enoyl, n-C18:1) [cytosol] + atp c ATP C10H12N5O13P3 [cytosol] + h2o c H2O H2O [cytosol] → pi c Phosphate [cytosol] + adp c ADP C10H12N5O10P2 [cytosol] + h c H+ [cytosol] + pe181 p Phosphatidylethanolamine (dioctadec-11-enoyl, n-C18:1) [periplasm]. atp c+h2o c+pe181 c→adp c+h c+pi c+pe181 p, encoded by NP_215789.